lactose degradation III in an organism or community that the file does not name
Subsystem of 378_genome (pavan-kumar-s/community_modelling), a genome-scale metabolic model of an organism or community that the file does not name. It holds 6 reactions and 2 genes.

- H2O + LACT → D-Glucose + Galactose in the cytosol. Lactose galactohydrolase (EC 3.2.1.23), encoded by NODE_1_741024_737986 or NODE_4_46148_42963. KEGG R01100, R06114; MetaNetX MNXR101000.
- H2O + beta-Lactose → beta-D-Glucose + beta D-Galactose in the cytosol. Lactose galactohydrolase (EC 3.2.1.108), encoded by NODE_1_741024_737986 or NODE_4_46148_42963.
- H2O + LACT → Galactose + ALPHA-D-GLUCOSE in the cytosol. Lactose galactohydrolase (EC 3.2.1.23), encoded by NODE_1_741024_737986 or NODE_4_46148_42963.
- H2O + LACT → beta D-Galactose + ALPHA-D-GLUCOSE in the cytosol. Lactose galactohydrolase (EC 3.2.1.108), encoded by NODE_1_741024_737986 or NODE_4_46148_42963.
- H2O + LACT → beta-D-Glucose + beta D-Galactose in the cytosol. Lactase (EC 3.2.1.108), encoded by NODE_1_741024_737986 or NODE_4_46148_42963.
- H2O + beta-Lactose → D-Glucose + Galactose in the cytosol. Lactose galactohydrolase (EC 3.2.1.108), encoded by NODE_1_741024_737986 or NODE_4_46148_42963.

Genes: NODE_1_741024_737986, NODE_4_46148_42963